# Biosynthesis of cofactors - Methylomarinovum tepidoasis (part 1 of 2)
KEGG pathway meiy01240
Organism: Methylomarinovum tepidoasis (Prokaryotes > Bacteria > other Gammaproteobacteria > Methylomarinovum)
The steps and any description are KEGG's general ones. This genome's genes are matched to them by orthology.
Only part of this genome's gene assignments is listed here.
Class: Pathway map

Pimeloyl-ACP biosynthesis, BioC-BioH pathway, malonyl-ACP => pimeloyl-ACP (module M00572, complete in this genome)
Step 1: Malonyl-[acyl-carrier protein] => Malonyl-[acp] methyl ester. S-Adenosyl-L-methionine + Malonyl-[acyl-carrier protein] <=> S-Adenosyl-L-homocysteine + Malonyl-[acp] methyl ester (R09543, EC 2.1.1.197). Catalysed by malonyl-CoA O-methyltransferase: MIN45_P1693.
Step 2: Malonyl-[acp] methyl ester => 3-Ketoglutaryl-[acp] methyl ester. Malonyl-[acp] methyl ester + Malonyl-[acyl-carrier protein] <=> 3-Ketoglutaryl-[acp] methyl ester + CO2 + Acyl-carrier protein (R10115, EC 2.3.1.179, 2.3.1.41). Catalysed by 3-oxoacyl-[acyl-carrier-protein] synthase I: MIN45_P1745, MIN45_P2260; 3-oxoacyl-[acyl-carrier-protein] synthase II: MIN45_P0153, MIN45_P2245.
Step 3: 3-Ketoglutaryl-[acp] methyl ester => 3-Hydroxyglutaryl-[acp] methyl ester. 3-Ketoglutaryl-[acp] methyl ester + NADPH + H+ <=> 3-Hydroxyglutaryl-[acp] methyl ester + NADP+ (R10116, EC 1.1.1.100). Catalysed by 3-oxoacyl-[acyl-carrier protein] reductase: MIN45_P0155, MIN45_P2246.
Step 4: 3-Hydroxyglutaryl-[acp] methyl ester => Enoylglutaryl-[acp] methyl ester. 3-Hydroxyglutaryl-[acp] methyl ester <=> Enoylglutaryl-[acp] methyl ester + H2O (R10117, EC 4.2.1.59). Catalysed by 3-hydroxyacyl-[acyl-carrier-protein] dehydratase: MIN45_P0224.
Step 5: Enoylglutaryl-[acp] methyl ester => Glutaryl-[acp] methyl ester. Enoylglutaryl-[acp] methyl ester + NADPH + H+ <=> Glutaryl-[acp] methyl ester + NADP+ (R10118, EC 1.3.1.10). Catalysed by enoyl-[acyl-carrier protein] reductase I: MIN45_P0519.
Step 6: Glutaryl-[acp] methyl ester => 3-Ketopimeloyl-[acp] methyl ester. Glutaryl-[acp] methyl ester + Malonyl-[acyl-carrier protein] <=> 3-Ketopimeloyl-[acp] methyl ester + CO2 + Acyl-carrier protein (R10119, EC 2.3.1.179, 2.3.1.41). Catalysed by 3-oxoacyl-[acyl-carrier-protein] synthase I: MIN45_P1745, MIN45_P2260; 3-oxoacyl-[acyl-carrier-protein] synthase II: MIN45_P0153, MIN45_P2245.
Step 7: 3-Ketopimeloyl-[acp] methyl ester => 3-Hydroxypimeloyl-[acp] methyl ester. 3-Ketopimeloyl-[acp] methyl ester + NADPH + H+ <=> 3-Hydroxypimeloyl-[acp] methyl ester + NADP+ (R10120, EC 1.1.1.100). Catalysed by 3-oxoacyl-[acyl-carrier protein] reductase: MIN45_P0155, MIN45_P2246.
Step 8: 3-Hydroxypimeloyl-[acp] methyl ester => Enoylpimeloyl-[acp] methyl ester. 3-Hydroxypimeloyl-[acp] methyl ester <=> Enoylpimeloyl-[acp] methyl ester + H2O (R10121, EC 4.2.1.59). Catalysed by 3-hydroxyacyl-[acyl-carrier-protein] dehydratase: MIN45_P0224.
Step 9: Enoylpimeloyl-[acp] methyl ester => Pimeloyl-[acyl-carrier protein] methyl ester. Enoylpimeloyl-[acp] methyl ester + NADPH + H+ <=> Pimeloyl-[acyl-carrier protein] methyl ester + NADP+ (R10122, EC 1.3.1.10). Catalysed by enoyl-[acyl-carrier protein] reductase I: MIN45_P0519.
Step 10: Pimeloyl-[acyl-carrier protein] methyl ester => Pimeloyl-[acyl-carrier protein]. Pimeloyl-[acyl-carrier protein] methyl ester + H2O <=> Pimeloyl-[acyl-carrier protein] + Methanol (R09725, EC 3.1.1.85). Catalysed by pimeloyl-[acyl-carrier protein] methyl ester esterase: MIN45_P1692.

Heme biosynthesis, plants and bacteria, glutamate => heme (module M00121, complete in this genome)
Step 1: L-Glutamate => L-Glutamyl-tRNA(Glu). tRNA(Glu) + L-Glutamate + ATP <=> L-Glutamyl-tRNA(Glu) + Diphosphate + AMP (R05578, EC 6.1.1.17, 6.1.1.24). Catalysed by glutamyl-tRNA synthetase: MIN45_P0003; nondiscriminating glutamyl-tRNA synthetase: MIN45_P1290.
Step 2: L-Glutamyl-tRNA(Glu) => (S)-4-Amino-5-oxopentanoate. L-Glutamyl-tRNA(Glu) + NADPH + H+ <=> (S)-4-Amino-5-oxopentanoate + tRNA(Glu) + NADP+ (R04109, EC 1.2.1.70). Catalysed by glutamyl-tRNA reductase: MIN45_P1155.
Step 3: (S)-4-Amino-5-oxopentanoate => 5-Aminolevulinate. 5-Aminolevulinate <=> (S)-4-Amino-5-oxopentanoate (R02272, EC 5.4.3.8). Catalysed by glutamate-1-semialdehyde 2,1-aminomutase: MIN45_P1757.
Step 4: 5-Aminolevulinate => Porphobilinogen. 2 5-Aminolevulinate <=> Porphobilinogen + 2 H2O (R00036, EC 4.2.1.24). Catalysed by porphobilinogen synthase: MIN45_P0700.
Step 5: Porphobilinogen => Hydroxymethylbilane. 4 Porphobilinogen + H2O <=> Hydroxymethylbilane + 4 Ammonia (R00084, EC 2.5.1.61). Catalysed by hydroxymethylbilane synthase: MIN45_P1079.
Step 6: Hydroxymethylbilane => Uroporphyrinogen III. Hydroxymethylbilane <=> Uroporphyrinogen III + H2O (R03165, EC 4.2.1.75). Catalysed by uroporphyrinogen-III synthase: MIN45_P1080; uroporphyrinogen III methyltransferase / synthase: MIN45_P1081.
Step 7: Uroporphyrinogen III => Coproporphyrinogen III. Uroporphyrinogen III <=> Coproporphyrinogen III + 4 CO2 (R03197, EC 4.1.1.37). Catalysed by uroporphyrinogen decarboxylase: MIN45_P0501.
Step 8: Coproporphyrinogen III => Protoporphyrinogen IX. Coproporphyrinogen III + Oxygen <=> Protoporphyrinogen IX + 2 CO2 + 2 H2O (R03220, EC 1.3.3.3). Catalysed by coproporphyrinogen III oxidase: MIN45_P0702.
Step 9: Protoporphyrinogen IX => Protoporphyrin. Reaction R03222 or R09489 or R12605.
Step 10: Protoporphyrin => Heme. Protoporphyrin + Fe2+ <=> Heme + 2 H+ (R00310, EC 4.98.1.1). Catalysed by protoporphyrin/coproporphyrin ferrochelatase: MIN45_P2220.

Siroheme biosynthesis, glutamyl-tRNA => siroheme (module M00846, complete in this genome)
Step 1: L-Glutamyl-tRNA(Glu) => (S)-4-Amino-5-oxopentanoate. Reaction R04109 (MIN45_P1155), as in step 2 of module M00121.
Step 2: (S)-4-Amino-5-oxopentanoate => 5-Aminolevulinate. Reaction R02272 (MIN45_P1757), as in step 3 of module M00121.
Step 3: 5-Aminolevulinate => Porphobilinogen. Reaction R00036 (MIN45_P0700), as in step 4 of module M00121.
Step 4: Porphobilinogen => Hydroxymethylbilane. Reaction R00084 (MIN45_P1079), as in step 5 of module M00121.
Step 5: Hydroxymethylbilane => Uroporphyrinogen III. Reaction R03165 (MIN45_P1080, MIN45_P1081), as in step 6 of module M00121.
Step 6: Uroporphyrinogen III => Precorrin 2. 2 S-Adenosyl-L-methionine + Uroporphyrinogen III <=> 2 S-Adenosyl-L-homocysteine + Precorrin 2 (R03194, EC 2.1.1.107). Catalysed by uroporphyrin-III C-methyltransferase / precorrin-2 dehydrogenase / sirohydrochlorin ferrochelatase: MIN45_P1366; uroporphyrinogen III methyltransferase / synthase: MIN45_P1081.
Step 7: Precorrin 2 => Sirohydrochlorin. Precorrin 2 + NAD+ <=> Sirohydrochlorin + NADH + H+ (R03947, EC 1.3.1.76). Catalysed by uroporphyrin-III C-methyltransferase / precorrin-2 dehydrogenase / sirohydrochlorin ferrochelatase: MIN45_P1366.
Step 8: Sirohydrochlorin => Siroheme. Siroheme + 2 H+ <=> Fe2+ + Sirohydrochlorin (R02864, EC 4.99.1.4). Catalysed by uroporphyrin-III C-methyltransferase / precorrin-2 dehydrogenase / sirohydrochlorin ferrochelatase: MIN45_P1366.

Pyrimidine ribonucleotide biosynthesis, UMP => UDP/UTP,CDP/CTP (module M00052, complete in this genome)
Step 1: UMP <=> UDP. ATP + UMP <=> ADP + UDP (R00158, EC 2.7.4.22). Catalysed by uridylate kinase: MIN45_P0601.
Step 2: UDP <=> UTP. ATP + UDP <=> ADP + UTP (R00156, EC 2.7.4.6). Catalysed by nucleoside-diphosphate kinase: MIN45_P1853.
Step 3: UTP => CTP. ATP + UTP + Ammonia <=> ADP + Orthophosphate + CTP (R00571, EC 6.3.4.2). Catalysed by CTP synthase: MIN45_P0170. Alternatively: ATP + UTP + L-Glutamine + H2O <=> ADP + Orthophosphate + CTP + L-Glutamate (R00573, EC 6.3.4.2). Catalysed by CTP synthase: MIN45_P0170.
Step 4: CTP <=> CDP. ATP + CDP <=> ADP + CTP (R00570, EC 2.7.4.6). Catalysed by nucleoside-diphosphate kinase: MIN45_P1853.

NAD biosynthesis, aspartate => quinolinate => NAD (module M00115, complete in this genome)
Step 1: L-Aspartate => Iminoaspartate. L-Aspartate + Oxygen <=> Iminoaspartate + Hydrogen peroxide (R00481, EC 1.4.3.16). Catalysed by L-aspartate oxidase: MIN45_P1505.
Step 2: Iminoaspartate => Quinolinate. Quinolinate + 2 H2O + Orthophosphate <=> Iminoaspartate + Glycerone phosphate (R04292, EC 2.5.1.72). Catalysed by quinolinate synthase: MIN45_P1808.
Step 3: Quinolinate => Nicotinate D-ribonucleotide. Nicotinate D-ribonucleotide + Diphosphate + CO2 <=> Quinolinate + 5-Phospho-alpha-D-ribose 1-diphosphate (R03348, EC 2.4.2.19). Catalysed by nicotinate-nucleotide pyrophosphorylase (carboxylating): MIN45_P1386.
Step 4: Nicotinate D-ribonucleotide => Deamino-NAD+. ATP + Nicotinate D-ribonucleotide <=> Diphosphate + Deamino-NAD+ (R03005, EC 2.7.7.18). Catalysed by nicotinate-nucleotide adenylyltransferase: MIN45_P0294.
Step 5: Deamino-NAD+ => NAD+. ATP + Deamino-NAD+ + L-Glutamine + H2O <=> AMP + Diphosphate + NAD+ + L-Glutamate (R00257, EC 6.3.5.1). Catalysed by NAD+ synthase (glutamine-hydrolysing): MIN45_P0272.

Pantothenate biosynthesis, valine/L-aspartate => pantothenate (module M00119, complete in this genome)
Step 1: L-Valine <=> 3-Methyl-2-oxobutanoic acid. L-Valine + 2-Oxoglutarate <=> 3-Methyl-2-oxobutanoic acid + L-Glutamate (R01214, EC 2.6.1.42). Catalysed by branched-chain amino acid aminotransferase: MIN45_P1922.
Step 2: 3-Methyl-2-oxobutanoic acid => 2-Dehydropantoate. 5,10-Methylenetetrahydrofolate + 3-Methyl-2-oxobutanoic acid + H2O <=> Tetrahydrofolate + 2-Dehydropantoate (R01226, EC 2.1.2.11). Catalysed by 3-methyl-2-oxobutanoate hydroxymethyltransferase: MIN45_P1647.
Step 3: 2-Dehydropantoate => (R)-Pantoate. (R)-Pantoate + NADP+ <=> 2-Dehydropantoate + NADPH + H+ (R02472, EC 1.1.1.169). Catalysed by 2-dehydropantoate 2-reductase: MIN45_P1045.
Step 4: New starting compound: L-Aspartate => beta-Alanine. L-Aspartate <=> beta-Alanine + CO2 (R00489, EC 4.1.1.11). Catalysed by aspartate 1-decarboxylase: MIN45_P1273.
Step 5: (R)-Pantoate + beta-Alanine => Pantothenate. ATP + (R)-Pantoate + beta-Alanine <=> AMP + Diphosphate + Pantothenate (R02473, EC 6.3.2.1). Catalysed by pantoate--beta-alanine ligase: MIN45_P1649.

Coenzyme A biosynthesis, pantothenate => CoA (module M00120, complete in this genome)
Step 1: Pantothenate => D-4'-Phosphopantothenate. ATP + Pantothenate <=> ADP + D-4'-Phosphopantothenate (R03018, EC 2.7.1.33). Catalysed by type III pantothenate kinase: MIN45_P2320.
Step 2: D-4'-Phosphopantothenate => (R)-4'-Phosphopantothenoyl-L-cysteine. CTP + D-4'-Phosphopantothenate + L-Cysteine <=> CMP + Diphosphate + (R)-4'-Phosphopantothenoyl-L-cysteine (R04231, EC 6.3.2.5). Catalysed by phosphopantothenoylcysteine decarboxylase / phosphopantothenate---cysteine ligase: MIN45_P0259.
Step 3: (R)-4'-Phosphopantothenoyl-L-cysteine => Pantetheine 4'-phosphate. (R)-4'-Phosphopantothenoyl-L-cysteine <=> Pantetheine 4'-phosphate + CO2 (R03269, EC 4.1.1.36). Catalysed by phosphopantothenoylcysteine decarboxylase / phosphopantothenate---cysteine ligase: MIN45_P0259.
Step 4: Pantetheine 4'-phosphate => Dephospho-CoA. ATP + Pantetheine 4'-phosphate <=> Diphosphate + Dephospho-CoA (R03035, EC 2.7.7.3). Catalysed by pantetheine-phosphate adenylyltransferase: MIN45_P1711.
Step 5: Dephospho-CoA => CoA. ATP + Dephospho-CoA <=> ADP + CoA (R00130, EC 2.7.1.24). Catalysed by dephospho-CoA kinase: MIN45_P0252.

Biotin biosynthesis, pimeloyl-ACP/CoA => biotin (module M00123, complete in this genome)
Step 1: Pimeloyl-[acyl-carrier protein] => 8-Amino-7-oxononanoate. Pimeloyl-[acyl-carrier protein] + L-Alanine <=> 8-Amino-7-oxononanoate + Acyl-carrier protein + CO2 (R10124, EC 2.3.1.47). Catalysed by 8-amino-7-oxononanoate synthase: MIN45_P1462, MIN45_P1691.
Step 2: New starting compound: Pimeloyl-CoA => 8-Amino-7-oxononanoate. Pimeloyl-CoA + L-Alanine <=> 8-Amino-7-oxononanoate + CoA + CO2 (R03210, EC 2.3.1.47). Catalysed by 8-amino-7-oxononanoate synthase: MIN45_P1462, MIN45_P1691.
Step 3: 8-Amino-7-oxononanoate => 7,8-Diaminononanoate. S-Adenosyl-L-methionine + 8-Amino-7-oxononanoate <=> S-Adenosyl-4-methylthio-2-oxobutanoate + 7,8-Diaminononanoate (R03231, EC 2.6.1.62). Catalysed by adenosylmethionine---8-amino-7-oxononanoate aminotransferase: MIN45_P1396.
Step 4: 7,8-Diaminononanoate => Dethiobiotin. ATP + 7,8-Diaminononanoate + CO2 <=> ADP + Orthophosphate + Dethiobiotin (R03182, EC 6.3.3.3). Catalysed by dethiobiotin synthetase: MIN45_P0237.
Step 5: Dethiobiotin => Biotin. Dethiobiotin + Sulfur donor + 2 S-Adenosyl-L-methionine + 2 e- + 2 H+ <=> Biotin + 2 L-Methionine + 2 5'-Deoxyadenosine (R01078, EC 2.8.1.6). Catalysed by biotin synthase: MIN45_P1690.

Molybdenum cofactor biosynthesis, GTP => molybdenum cofactor (module M00880, complete in this genome)
Step 1: GTP => (8S)-3',8-Cyclo-7,8-dihydroguanosine 5'-triphosphate. GTP + S-Adenosyl-L-methionine + Reduced acceptor <=> (8S)-3',8-Cyclo-7,8-dihydroguanosine 5'-triphosphate + 5'-Deoxyadenosine + L-Methionine + Acceptor (R09394, EC 4.1.99.22). Catalysed by GTP 3',8-cyclase: MIN45_P1451.
Step 2: (8S)-3',8-Cyclo-7,8-dihydroguanosine 5'-triphosphate => Precursor Z. (8S)-3',8-Cyclo-7,8-dihydroguanosine 5'-triphosphate + H2O <=> Precursor Z + Diphosphate (R11372, EC 4.6.1.17). Catalysed by cyclic pyranopterin monophosphate synthase: MIN45_P0089.
Step 3: Precursor Z => Molybdopterin. Precursor Z + 2 Thiocarboxy-[sulfur-carrier protein] <=> Molybdopterin + 2 Sulfur-carrier protein (R09395, EC 2.8.1.12). Catalysed by molybdopterin synthase catalytic subunit: MIN45_P0087.
Step 4: Molybdopterin => Adenylated molybdopterin. ATP + Molybdopterin <=> Diphosphate + Adenylated molybdopterin (R09726, EC 2.7.7.75). Catalysed by molybdopterin adenylyltransferase: MIN45_P0304.
Step 5: Adenylated molybdopterin => Molybdoenzyme molybdenum cofactor. Adenylated molybdopterin + Molybdate <=> Molybdoenzyme molybdenum cofactor + AMP + H2O (R09735, EC 2.10.1.1). Catalysed by molybdopterin molybdotransferase: MIN45_P0236, MIN45_P1946.

Adenine ribonucleotide biosynthesis, IMP => ADP,ATP (module M00049, complete in this genome)
Step 1: IMP => N6-(1,2-Dicarboxyethyl)-AMP. GTP + IMP + L-Aspartate <=> GDP + Orthophosphate + N6-(1,2-Dicarboxyethyl)-AMP (R01135, EC 6.3.4.4). Catalysed by adenylosuccinate synthase: MIN45_P0459.
Step 2: N6-(1,2-Dicarboxyethyl)-AMP => AMP. N6-(1,2-Dicarboxyethyl)-AMP <=> Fumarate + AMP (R01083, EC 4.3.2.2). Catalysed by adenylosuccinate lyase: MIN45_P0669.
Step 3: AMP => ADP. ATP + AMP <=> 2 ADP (R00127, EC 2.7.4.3). Catalysed by adenylate kinase: MIN45_P1561.
Step 4: ADP => ATP. ATP + NDP <=> ADP + Nucleoside triphosphate (R00331, EC 2.7.4.6). Catalysed by nucleoside-diphosphate kinase: MIN45_P1853.

C1-unit interconversion, prokaryotes (module M00140, complete in this genome)
Step 1: Tetrahydrofolate => 5,10-Methylenetetrahydrofolate. 5,10-Methylenetetrahydrofolate + Glycine + H2O <=> Tetrahydrofolate + L-Serine (R00945, EC 2.1.2.1). Catalysed by glycine hydroxymethyltransferase: MIN45_P1981.
Step 2: 5,10-Methylenetetrahydrofolate <=> 5,10-Methenyltetrahydrofolate. 5,10-Methylenetetrahydrofolate + NADP+ <=> 5,10-Methenyltetrahydrofolate + NADPH (R01220, EC 1.5.1.5). Catalysed by methylenetetrahydrofolate/methylenetetrahydromethanopterin dehydrogenase (NADP+): MIN45_P1256.
Step 3: 5,10-Methenyltetrahydrofolate <=> 10-Formyltetrahydrofolate. 5,10-Methenyltetrahydrofolate + H2O <=> 10-Formyltetrahydrofolate + H+ (R01655, EC 3.5.4.9). Catalysed by methenyltetrahydrofolate cyclohydrolase: MIN45_P1255.
Step 4: 10-Formyltetrahydrofolate => Tetrahydrofolate. Tetrahydrofolate + Formate + ATP <=> ADP + Orthophosphate + 10-Formyltetrahydrofolate (R00943, EC 6.3.4.3). Catalysed by formate--tetrahydrofolate ligase: MIN45_P0550.

Lipoic acid biosynthesis, plants and bacteria, octanoyl-ACP => dihydrolipoyl-E2/H (module M00881, complete in this genome)
Step 1: Octanoyl-[acp] => [Lipoyl-carrier protein E2]-N6-octanoyl-L-lysine. Octanoyl-[acp] + Lipoyl-carrier protein E2 <=> [Lipoyl-carrier protein E2]-N6-octanoyl-L-lysine + Acyl-carrier protein (R12427, EC 2.3.1.181). Catalysed by lipoyl(octanoyl) transferase: MIN45_P0443.
Step 2: [Lipoyl-carrier protein E2]-N6-octanoyl-L-lysine => Enzyme N6-(dihydrolipoyl)lysine. [Lipoyl-carrier protein E2]-N6-octanoyl-L-lysine + [Fe-S] cluster scaffold protein carrying a [4Fe-4S]2+ cluster + 2 S-Adenosyl-L-methionine + 2 Reduced [2Fe-2S] ferredoxin + 8 H+ <=> Enzyme N6-(dihydrolipoyl)lysine + [Fe-S] cluster scaffold protein + 2 Hydrogen sulfide + 4 Fe2+ + 2 L-Methionine + 2 5'-Deoxyadenosine + 2 Oxidized [2Fe-2S] ferredoxin (R12423, EC 2.8.1.8). Catalysed by lipoyl synthase: MIN45_P0444.
Step 3: From the substrate of step 1: Octanoyl-[acp] => [Glycine cleavage system H]-N6-octanoyl-L-lysine. Octanoyl-[acp] + Glycine cleavage system H <=> [Glycine cleavage system H]-N6-octanoyl-L-lysine + Acyl-carrier protein (R12428, EC 2.3.1.181). Catalysed by lipoyl(octanoyl) transferase: MIN45_P0443.
Step 4: [Glycine cleavage system H]-N6-octanoyl-L-lysine => Dihydrolipoylprotein. [Glycine cleavage system H]-N6-octanoyl-L-lysine + [Fe-S] cluster scaffold protein carrying a [4Fe-4S]2+ cluster + 2 S-Adenosyl-L-methionine + 2 Reduced [2Fe-2S] ferredoxin + 8 H+ <=> Dihydrolipoylprotein + [Fe-S] cluster scaffold protein + 2 Hydrogen sulfide + 4 Fe2+ + 2 L-Methionine + 2 5'-Deoxyadenosine + 2 Oxidized [2Fe-2S] ferredoxin (R12424, EC 2.8.1.8). Catalysed by lipoyl synthase: MIN45_P0444.

Glutathione biosynthesis, glutamate => glutathione (module M00118, complete in this genome)
Step 1: L-Glutamate => gamma-L-Glutamyl-L-cysteine. ATP + L-Glutamate + L-Cysteine <=> ADP + Orthophosphate + gamma-L-Glutamyl-L-cysteine (R00894, EC 6.3.2.2). Catalysed by glutamate---cysteine ligase: MIN45_P1207.
Step 2: gamma-L-Glutamyl-L-cysteine => Glutathione. ATP + gamma-L-Glutamyl-L-cysteine + Glycine <=> ADP + Orthophosphate + Glutathione (R00497, EC 6.3.2.3). Catalysed by glutathione synthase: MIN45_P0069.

Riboflavin biosynthesis, plants and bacteria, GTP => riboflavin/FMN/FAD (module M00125, partly present)
Step 1: GTP => 2,5-Diamino-6-(5-phospho-D-ribosylamino)pyrimidin-4(3H)-one. GTP + 4 H2O <=> Formate + 2,5-Diamino-6-(5-phospho-D-ribosylamino)pyrimidin-4(3H)-one + 2 Orthophosphate (R00425, EC 3.5.4.25). Catalysed by 3,4-dihydroxy 2-butanone 4-phosphate synthase / GTP cyclohydrolase II: MIN45_P1976.
Step 2: 2,5-Diamino-6-(5-phospho-D-ribosylamino)pyrimidin-4(3H)-one => 5-Amino-6-(5'-phosphoribosylamino)uracil. 2,5-Diamino-6-(5-phospho-D-ribosylamino)pyrimidin-4(3H)-one + H2O <=> 5-Amino-6-(5'-phosphoribosylamino)uracil + Ammonia (R03459, EC 3.5.4.26). Catalysed by diaminohydroxyphosphoribosylaminopyrimidine deaminase / 5-amino-6-(5-phosphoribosylamino)uracil reductase: MIN45_P1979.
Step 3: 5-Amino-6-(5'-phosphoribosylamino)uracil => 5-Amino-6-(5'-phospho-D-ribitylamino)uracil. 5-Amino-6-(5'-phospho-D-ribitylamino)uracil + NADP+ <=> 5-Amino-6-(5'-phosphoribosylamino)uracil + NADPH + H+ (R03458, EC 1.1.1.193). Catalysed by diaminohydroxyphosphoribosylaminopyrimidine deaminase / 5-amino-6-(5-phosphoribosylamino)uracil reductase: MIN45_P1979.
Step 4: 5-Amino-6-(5'-phospho-D-ribitylamino)uracil => 5-Amino-6-(1-D-ribitylamino)uracil. Reaction R07280.
Step 5: New starting compound: D-Ribulose 5-phosphate => L-3,4-Dihydroxybutan-2-one 4-phosphate. D-Ribulose 5-phosphate <=> L-3,4-Dihydroxybutan-2-one 4-phosphate + Formate (R07281, EC 4.1.99.12). Catalysed by 3,4-dihydroxy 2-butanone 4-phosphate synthase / GTP cyclohydrolase II: MIN45_P1976.
Step 6: 5-Amino-6-(1-D-ribitylamino)uracil + L-3,4-Dihydroxybutan-2-one 4-phosphate => 6,7-Dimethyl-8-(D-ribityl)lumazine. 5-Amino-6-(1-D-ribitylamino)uracil + L-3,4-Dihydroxybutan-2-one 4-phosphate <=> 6,7-Dimethyl-8-(D-ribityl)lumazine + 2 H2O + Orthophosphate (R04457, EC 2.5.1.78). Catalysed by 6,7-dimethyl-8-ribityllumazine synthase: MIN45_P1975.
Step 7: 6,7-Dimethyl-8-(D-ribityl)lumazine => Riboflavin. 2 6,7-Dimethyl-8-(D-ribityl)lumazine <=> Riboflavin + 5-Amino-6-(1-D-ribitylamino)uracil (R00066, EC 2.5.1.9). Catalysed by riboflavin synthase: MIN45_P1978.
Step 8: Riboflavin => FMN. ATP + Riboflavin <=> ADP + FMN (R00549, EC 2.7.1.26). Catalysed by riboflavin kinase / FMN adenylyltransferase: MIN45_P0112.
